One subsystem of Lactobacillus casei 21/1 (Tjmoutinho/Lactobacillus), a genome-scale metabolic model of Lacticaseibacillus casei 21/1: 5 reactions and 4 genes.
The model file names no subsystems; reactions are grouped by the subsystem or pathway that their identifiers have in BiGG, VMH, KEGG or MetaCyc, so a group may be only a fragment of its pathway.

1. (R,R)-Butane-2,3-diol:NAD+ oxidoreductase, EC 1.1.1.4
   NAD + BDOH <-> NADH + H+ + ACTN  (cytosol)
   Genes: 1051651_._3_._peg_._2932

2. (R)-Acetoin racemase, EC 5.1.2.4
   ACTN <-> (S)-Acetoin  (cytosol)
   Genes: 1051651_._3_._peg_._1632

3. Acetoin:NAD+ oxidoreductase, EC 1.1.1.-, 1.1.1.304, 1.1.1.5
   NAD + ACTN <-> NADH + H+ + DTYL  (cytosol)
   Genes: 1051651_._3_._peg_._2932

4. rxn02527, EC 1.1.1.-
   NADH + H+ + Butanal <-> NAD + n-Butanol  (cytosol)
   Genes: 1051651_._3_._peg_._2191

5. Acetoacetate:CoA ligase (AMP-forming), EC 6.2.1.16
   ATP + CoA + Acetoacetate -> PPi + AMP + H+ + Acetoacetyl-CoA  (cytosol)
   Genes: 1051651_._3_._peg_._2525

Subsystem: Butanoate metabolism